Nucleotide interconversion in Clostridium clariflavum DSM 19732
Subsystem of AGORA 1.03 Clostridium clariflavum DSM 19732, a genome-scale metabolic model of Clostridium clariflavum DSM 19732. It holds 63 reactions and 35 genes.

reaction | equation | compartment | EC | gene rule | PMID
deoxycytidine kinase | ATP + Deoxycytidine <=> ADP + dCMP + proton | cytosol | - | - | -
Cytidylate Kinase (dCMP) | ATP + dCMP <=> ADP + dCDP | cytosol | 2.7.4.13, 2.7.4.14, 2.7.4.25 | g.27460.CDS.1979 | -
adenylate kinase (dCTP) | AMP + dCTP <=> ADP + dCDP | cytosol | - | 720554.3.peg.4062 | -
Nucleoside-Diphosphate Kinase (ATP:dCDP) | ATP + dCDP <=> ADP + dCTP | cytosol | 2.7.4.6 | g.27460.CDS.1484 | -
dCTP deaminase | dCTP + Water + proton => dUTP + Ammonium | cytosol | 3.5.4.13 | g.27460.CDS.3344 | -
adenylate kinase (dUTP) | AMP + dUTP <=> ADP + dUDP | cytosol | - | 720554.3.peg.4062 | -
Nucleoside-Diphosphate Kinase (ATP:dUDP) | ATP + dUDP <=> ADP + dUTP | cytosol | 2.7.4.6 | g.27460.CDS.1484 | -
ATP:dUMP Phosphotransferase | ATP + dUMP <=> ADP + dUDP | cytosol | - | g.27460.CDS.2794 or g.27460.CDS.2110 | -
Adenylate Kinase | AMP + ATP <=> 2 ADP | cytosol | 2.7.4.3 | 720554.3.peg.4062 | -
Adentylate Kinase (GTP) | AMP + GTP <=> ADP + GDP | cytosol | 2.7.4.10, 2.7.4.4 | 720554.3.peg.4062 | -
ADPribose Diphosphatase | ADPribose + Water => AMP + 2 proton + alpha-D-Ribose 5-phosphate | cytosol | 3.6.1.13 | g.27460.CDS.2355 or g.27460.CDS.1093 or g.27460.CDS.2372 | -
Adenylyl-Selenate Kinase | Adenylylselenate + ATP => 3-Phosphoadenylylselenate + ADP + proton | cytosol | 2.7.1.25 | 720554.3.peg.3584 | -
Adenylosuccinate Synthase | L-aspartate(1-) + GTP + IMP => N6-(1,2-Dicarboxyethyl)-AMP + GDP + 2 proton + hydrogenphosphate | cytosol | 6.3.4.4 | 720554.3.peg.3453 | -
3, 5-Bisphosphate Nucleotidase | Water + adenosine 3,5-bismonophosphate(4-) => AMP + hydrogenphosphate | cytosol | 3.1.3.7, 3.1.3.97 | - | -
ATPcytidine 5-Phosphotransferase | ATP + Cytidine => ADP + CMP + proton | cytosol | 2.7.1.213, 2.7.1.48 | g.27460.CDS.3149 or g.27460.CDS.1745 | -
cytidine kinase (GTP) | Cytidine + GTP => CMP + GDP + proton | cytosol | 2.7.1.213, 2.7.1.48 | g.27460.CDS.3149 or g.27460.CDS.1745 | -
Cytidylate Kinase (CMP) | ATP + CMP <=> ADP + CDP | cytosol | 2.7.4.14, 2.7.4.25 | g.27460.CDS.1979 | -
adenylate kinase (CTP) | AMP + CTP <=> ADP + CDP | cytosol | - | 720554.3.peg.4062 | -
Nucleoside-Diphosphate Kinase (ATP:CDP) | ATP + CDP <=> ADP + CTP | cytosol | 2.7.4.6 | g.27460.CDS.1484 | -
dCTP deaminase | CTP + Water + proton => Ammonium + UTP | cytosol | 3.5.4.13 | g.27460.CDS.3344 | -
CTP Synthase (NH3) | ATP + Ammonium + UTP => ADP + CTP + 2 proton + hydrogenphosphate | cytosol | 6.3.4.2 | g.27460.CDS.483 or g.27460.CDS.1403 | -
ribonucleoside-triphosphate reductase (CTP) | CTP + Reduced thioredoxin => dCTP + Water + Oxidized thioredoxin | cytosol | 1.17.4.2 | g.27460.CDS.295 or g.27460.CDS.2265 | -
UTPcytidine 5-phosphotransferase | Cytidine + UTP => CMP + proton + UDP | cytosol | - | g.27460.CDS.3149 or g.27460.CDS.1745 | -
Nucleoside-Diphosphate Kinase (ATP:UDP) | ATP + UDP <=> ADP + UTP | cytosol | 2.7.4.6 | 720554.3.peg.1934 | -
ribonucleoside-triphosphate reductase (UTP) | Reduced thioredoxin + UTP => dUTP + Water + Oxidized thioredoxin | cytosol | 1.17.4.2 | g.27460.CDS.2265 or g.27460.CDS.295 | -
Uridine triphosphate:AMP phosphotransferase | AMP + UTP <=> ADP + UDP | cytosol | - | 720554.3.peg.4062 | -
Deoxyuridine Phosphorylase | Deoxyuridine + hydrogenphosphate <=> 2-Deoxy-D-ribose 1-phosphate + uracil | cytosol | 2.4.2.1, 2.4.2.2, 2.4.2.3 | (g.27460.CDS.1594 or g.27460.CDS.3912) or g.27460.CDS.1822 | -
IMP Dehydrogenase | Water + IMP + Nicotinamide adenine dinucleotide => proton + Nicotinamide adenine dinucleotide - reduced + Xanthosine 5-phosphate | cytosol | 1.1.1.205 | 720554.3.peg.2256 | -
GMP Synthase | ATP + L-glutamine + Water + Xanthosine 5-phosphate => AMP + L-glutamate(1-) + GMP + 2 proton + Diphosphate | cytosol | 6.3.5.2 | 720554.3.peg.3251 | -
Guanylate Kinase (GMP:ATP) | ATP + GMP <=> ADP + GDP | cytosol | 2.7.4.8 | g.27460.CDS.2110 or g.27460.CDS.2110 | -
guanylate kinase (GMPdATP) | dATP + GMP <=> dADP + GDP | cytosol | 2.7.4.8 | g.27460.CDS.2110 | -
adenylate kinase (dATP) | AMP + dATP <=> ADP + dADP | cytosol | - | 720554.3.peg.4062 | -
Nucleoside-Diphosphate Kinase (ATP:dADP) | ATP + dADP <=> ADP + dATP | cytosol | 2.7.4.6 | g.27460.CDS.1484 | -
ATP:AMP Phosphotransferase Ec:2.7.4.11 | ATP + dAMP(2-) <=> ADP + dADP | cytosol | - | g.27460.CDS.4005 or g.27460.CDS.3578 | -
5-Nucleotidase (GMP) | GMP + Water => Guanosine + hydrogenphosphate | cytosol | 3.1.3.5 | - | -
Guanosine Aminohydrolase | Guanosine + Water + proton <=> Ammonium + xanthosine | cytosol | 3.5.4.15 | g.27460.CDS.4180 | -
Purine-Nucleoside Phosphorylase (Xanthosine) | hydrogenphosphate + xanthosine <=> alpha-D-Ribose 1-phosphate + Xanthine | cytosol | 2.4.2.-, 2.4.2.1 | g.27460.CDS.1594 or g.27460.CDS.3912 | -
Purine-Nucleoside Phosphorylase (Adenosine) | Adenosine + hydrogenphosphate <=> Adenine + alpha-D-Ribose 1-phosphate | cytosol | 2.4.2.1 | g.27460.CDS.3912 or g.27460.CDS.1594 | -
5-Nucleotidase (XMP) | Water + Xanthosine 5-phosphate => hydrogenphosphate + xanthosine | cytosol | 3.1.3.5 | - | -
Nucleoside-Diphosphate Kinase (ATP:GDP) | ATP + GDP <=> ADP + GTP | cytosol | 2.7.4.6 | g.27460.CDS.1484 | -
5-Nucleotidase (dAMP) | dAMP(2-) + Water => 2-deoxyadenosine + hydrogenphosphate | cytosol | 3.1.3.5, 3.1.3.89 | - | -
5-Nucleotidase (AMP) | AMP + Water => Adenosine + hydrogenphosphate | cytosol | 3.1.3.5 | - | -
Adenosine Kinase | Adenosine + ATP => ADP + AMP + proton | cytosol | 2.7.1.20, 2.7.1.74 | g.27460.CDS.2456 | -
ribonucleoside-triphosphate reductase (ATP) | ATP + Reduced thioredoxin => dATP + Water + Oxidized thioredoxin | cytosol | 1.17.4.2 | g.27460.CDS.2265 or g.27460.CDS.295 | -
ribonucleoside-triphosphate reductase (GTP) | GTP + Reduced thioredoxin => dGTP + Water + Oxidized thioredoxin | cytosol | 1.17.4.2 | g.27460.CDS.295 or g.27460.CDS.2265 | -
adenylate kinase (dGTP) | AMP + dGTP <=> ADP + dGDP | cytosol | - | 720554.3.peg.4062 | -
Deoxyguanylate Kinase (dGMP:ATP) | ATP + dGMP <=> ADP + dGDP | cytosol | 2.7.4.12, 2.7.4.13, 2.7.4.8 | g.27460.CDS.2110 or g.27460.CDS.2110 | -
Nucleoside-Diphosphate Kinase (ATP:dGDP) | ATP + dGDP <=> ADP + dGTP | cytosol | 2.7.4.6 | g.27460.CDS.1484 | -
Nucleoside triphosphate tripolyhydrolase | dGTP + Water => Deoxyguanosine + triphosphate(5-) | cytosol | 3.1.5.1 | g.27460.CDS.2270 or g.27460.CDS.2083 | -
ATP:Deoxyguanosine 5-Phosphotransferase | ATP + Deoxyguanosine => ADP + dGMP + proton | cytosol | - | - | -
5-Nucleotidase (dGMP) | dGMP + Water => Deoxyguanosine + hydrogenphosphate | cytosol | 3.1.3.5, 3.1.3.89 | - | -
adenylate kinase (Inorganic triphosphate) | AMP + triphosphate(5-) <=> ADP + Diphosphate | cytosol | 2.7.4.3 | g.27460.CDS.4005 | -
Sulfate Adenylyltransferase | ATP + proton + sulfate => 5-adenylyl sulfate(2-) + Diphosphate | cytosol | 2.7.7.4 | g.27460.CDS.3148 or g.27460.CDS.3767 | -
Adenylyl-Sulfate Kinase | 5-adenylyl sulfate(2-) + ATP => ADP + proton + Phosphoadenosine phosphosulfate | cytosol | 2.7.1.25 | 720554.3.peg.3584 | -
Thymidine Kinase (ATP:Thymidine) | ATP + Thymidine => ADP + dTMP + proton | cytosol | 2.7.1.145, 2.7.1.21 | - | -
DTMP Kinase | ATP + dTMP => ADP + dTDP | cytosol | 2.7.4.12, 2.7.4.13, 2.7.4.9 | g.27460.CDS.4201 or g.27460.CDS.3745 | -
adenylate kinase (dTTP) | AMP + dTTP <=> ADP + dTDP | cytosol | - | 720554.3.peg.4062 | -
Nucleoside-Diphosphate Kinase (ATP:dTDP) | ATP + dTDP <=> ADP + dTTP | cytosol | 2.7.4.6 | g.27460.CDS.1484 | -
Nucleoside triphosphate pyrophosphorylase (dttp) | dTTP + Water => dTMP + proton + Diphosphate | cytosol | 3.6.1.19, 3.6.1.9 | - | -
Thymidylate Synthase | dUMP + 5,10-Methylenetetrahydrofolate => 7,8-Dihydrofolate + dTMP | cytosol | 2.1.1.45 | g.27460.CDS.272 | -
UMP Kinase | ATP + UMP <=> ADP + UDP | cytosol | 2.7.4.14, 2.7.4.22, 2.7.4.4 | 720554.3.peg.2590 | -
ITPcytidine 5-phosphotransferase | Cytidine + ITP(3-) => CMP + proton + IDP(3-) | cytosol | - | g.27460.CDS.1979 | -
Nucleoside-Diphosphate Kinase (ATP:IDP) | ATP + IDP(3-) <=> ADP + ITP(3-) | cytosol | 2.7.4.6 | g.27460.CDS.1484 | -

Genes: 720554.3.peg.4062, g.27460.CDS.4005, g.27460.CDS.2456, g.27460.CDS.2355, g.27460.CDS.1093, g.27460.CDS.2372, 720554.3.peg.3584, 720554.3.peg.3453, g.27460.CDS.483, g.27460.CDS.1403, g.27460.CDS.3149, g.27460.CDS.1745, g.27460.CDS.1979, g.27460.CDS.3344, g.27460.CDS.2110, g.27460.CDS.4201, g.27460.CDS.3745, g.27460.CDS.1594, g.27460.CDS.3912, g.27460.CDS.1822, 720554.3.peg.3251, 720554.3.peg.2256, g.27460.CDS.1484, 720554.3.peg.1934, g.27460.CDS.2270, g.27460.CDS.2083, g.27460.CDS.2265, g.27460.CDS.295, g.27460.CDS.3148, g.27460.CDS.3767, g.27460.CDS.272, 720554.3.peg.2590, g.27460.CDS.2794, g.27460.CDS.3578, g.27460.CDS.4180